ModelinRefCondition_5mta (SystemsBioinformatics/cbmpy): Porphyrin and chlorophyll metabolism
Organism: an organism or community that the file does not name
19 reactions.
The model file names no subsystems; reactions are grouped by the subsystem or pathway that their identifiers have in BiGG, VMH, KEGG or MetaCyc, so a group may be only a fragment of its pathway.

- H+ + Nicotinamide adenine dinucleotide phosphate - reduced + Precorrin 6A -> Nicotinamide adenine dinucleotide phosphate + Precorrin 6B in the cytosol. precorrin-6A reductase (EC 1.3.1.54), no gene assigned.
- 2 S-Adenosyl-L-methionine + Precorrin 6B -> 2 H+ + CO2 + 2 S-Adenosyl-L-homocysteine + Precorrin 8 in the cytosol. precorrin-6Y C5,15-methyltransferase (decarboxylating) (EC 2.1.1.132), no gene assigned.
- 2 ATP + H2O + 2 L-Glutamine + Reduced ferredoxin + Hydrogenobyrinate -> 2 ADP + H+ + Diphosphate + 2 L-Glutamate + Oxidized ferredoxin + Hydrogenobyrinate a,c diamide in the cytosol. Hydrogenobyrinate  <=> Hydrogenobyrinate a,c diamide, no gene assigned.
- H+ + Chlorophyllide a + Phytyl diphosphate -> Diphosphate + Chlorophyll a in the cytosol. chlorophyll a synthase (EC 2.5.1.62), no gene assigned.
- S-Adenosyl-L-methionine + dihydrosirohydrochlorin -> H+ + S-Adenosyl-L-homocysteine + Precorrin 3 A in the cytosol. precorrin-2 C20-methyltransferase (EC 2.1.1.130), no gene assigned.
- H+ + 0.5 O2 + Precorrin 3 A -> Precorrin 3B in the cytosol. Precorrin 3A + Oxygen <=> Precorrin 3B, no gene assigned.
- S-Adenosyl-L-methionine + Precorrin 3B -> 3 H+ + S-Adenosyl-L-homocysteine + Precorrin 4 in the cytosol. precorrin-3B C17-methyltransferase (EC 2.1.1.131), no gene assigned.
- S-Adenosyl-L-methionine + Precorrin 4 -> H+ + S-Adenosyl-L-homocysteine + Precorrin 5 in the cytosol. precorrin-4 C11-methyltransferase (EC 2.1.1.133), no gene assigned.
- ATP + H+ + Cob(I)yrinate a,c diamide -> Adenosyl cobyrinate diamide + Inorganic triphosphate in the cytosol. cob(I)yrinic acid a,c-diamide adenosyltransferase (EC 2.5.1.17), no gene assigned.
- 4 H+ + Uroporphyrinogen I -> 4 CO2 + Coproporphyrinogen I in the cytosol. uroporphyrinogen decarboxylase (uroporphyrinogen I) (EC 4.1.1.37), no gene assigned.
- ATP + H2O + Protoporphyrin + magnesium <-> ADP + 3 H+ + Phosphate + Magnesium protoporphyrin in the cytosol. Mg-protoporphyrin IX magnesium-lyase (EC 6.6.1.1), no gene assigned.
- S-Adenosyl-L-methionine + Magnesium protoporphyrin -> S-Adenosyl-L-homocysteine + Magnesium protoporphyrin monomethyl ester in the cytosol. S-adenosyl-L-methionine_magnesium-protoporphyrin-IX O-methyltransferase (EC 2.1.1.11), no gene assigned.
- H2O + Nicotinamide adenine dinucleotide phosphate + Magnesium protoporphyrin monomethyl ester -> H+ + Nicotinamide adenine dinucleotide phosphate - reduced + 13(1)-Hydroxy-magnesium-protoporphyrin IX 13-monomethyl ester in the cytosol. magnesium-protoporphyrin-IX 13-monomethyl ester,NADPH_h2o oxidoreductase (hydroxylating), no gene assigned.
- H+ + O2 + Nicotinamide adenine dinucleotide phosphate - reduced + 13(1)-Hydroxy-magnesium-protoporphyrin IX 13-monomethyl ester -> 2 H2O + Nicotinamide adenine dinucleotide phosphate + 13(1)-Oxo-magnesium-protoporphyrin IX 13-monomethyl ester in the cytosol. magnesium-protoporphyrin-IX 13-monomethyl ester,NADPH_oxygen oxidoreductase (hydroxylating) (EC 1.14.13.81), no gene assigned.
- H+ + O2 + Nicotinamide adenine dinucleotide phosphate - reduced + 13(1)-Oxo-magnesium-protoporphyrin IX 13-monomethyl ester -> 2 H2O + Nicotinamide adenine dinucleotide phosphate + Divinylprotochlorophyllide in the cytosol. magnesium-protoporphyrin-IX 13-monomethyl ester NADPH_oxygen oxidoreductase (hydroxylating) (EC 1.14.13.81), no gene assigned.
- H+ + Nicotinamide adenine dinucleotide phosphate - reduced + Divinylprotochlorophyllide -> Nicotinamide adenine dinucleotide phosphate + Protochlorophyllide in the cytosol. divinyl protochlorophyllide a 8-vinyl-reductase (EC 1.3.1.75), no gene assigned.
- Nicotinamide adenine dinucleotide phosphate + 13(1)-Oxo-magnesium-protoporphyrin IX 13-monomethyl ester -> H+ + Nicotinamide adenine dinucleotide phosphate - reduced + Divinylprotochlorophyllide in the cytosol. magnesium-protoporphyrin-IX 13-monomethyl ester,NADPH, no gene assigned.
- Nicotinamide adenine dinucleotide phosphate + 13(1)-Hydroxy-magnesium-protoporphyrin IX 13-monomethyl ester -> H+ + Nicotinamide adenine dinucleotide phosphate - reduced + 13(1)-Oxo-magnesium-protoporphyrin IX 13-monomethyl ester in the cytosol. magnesium-protoporphyrin-IX 13-monomethyl ester,NADPH, no gene assigned.
- H+ + O2 + Nicotinamide adenine dinucleotide phosphate - reduced + Magnesium protoporphyrin monomethyl ester -> H2O + Nicotinamide adenine dinucleotide phosphate + 13(1)-Hydroxy-magnesium-protoporphyrin IX 13-monomethyl ester in the cytosol. magnesium-protoporphyrin-IX 13-monomethyl ester,NADPH_oxygen oxidoreductase (hydroxylating) (EC 1.14.13.81), no gene assigned.